One subsystem of Path2Models BMID000000141067, a genome-scale metabolic model of Actinoplanes missouriensis (strain ATCC 14538 / DSM 43046 / CBS 188.64 / JCM 3121 / NCIMB 12654 / NBRC 102363 / 431): 2 reactions and 5 genes.
The model assigns no subsystems; reactions are grouped by the KEGG pathway of their KEGG reaction, so a group may be only a fragment of its pathway. Arrows are two-way because the pipeline did not curate directions.

- H(+) + NADH(2-) + 1-naphthaldehyde ⇌ (1-naphthyl)methanol + NAD(+) in the intracellular. 1-hydroxymethylnaphthalene:NAD+ oxidoreductase (EC 1.1.1.1), encoded by AMIS_21590 or AMIS_21790 or AMIS_27050 or AMIS_58950 or AMIS_7250.
- H(+) + NADH(2-) + 2-naphthaldehyde ⇌ (2-naphthyl)methanol + NAD(+) in the intracellular. (2-naphthyl)methanol:NAD+ oxidoreductase (EC 1.1.1.1, 1.1.1.90), encoded by AMIS_21590 or AMIS_21790 or AMIS_27050 or AMIS_58950 or AMIS_7250.

Genes: AMIS_21590, AMIS_21790, AMIS_27050, AMIS_58950, AMIS_7250

Subsystem: Naphthalene degradation